AAA027J17 (celawson87/reverseEcology): Riboflavin metabolism
Organism: an organism or community that the file does not name
6 reactions and 4 genes.
The model file names no subsystems; reactions are grouped by the subsystem or pathway that their identifiers have in BiGG, VMH, KEGG or MetaCyc, so a group may be only a fragment of its pathway.

reaction | equation | compartment | EC | gene rule | PMID
5-amino-6-(5-phosphoribitylamino)uracil:NADP+ 1'-oxidoreductase | 5-Amino-6--5-phosphoribitylaminouracil <=> 5-Amino-6--5-phosphoribosylaminouracil | cytosol | 1.1.1.193 | AAA027J17_CDS_1356 | -
GTP 7,8-8,9-dihydrolase (pyrophosphate-forming) | GTP => Formate + 2,5-Diamino-6-(5'-phosphoribosylamino)-4-pyrimidineone | cytosol | 3.5.4.25 | AAA027J17_CDS_1354 | -
2,5-Diamino-6-hydroxy-4-(5-phosphoribosylamino)-pyrimidine | 2,5-Diamino-6-(5'-phosphoribosylamino)-4-pyrimidineone => 5-Amino-6--5-phosphoribosylaminouracil | cytosol | 3.5.4.26 | AAA027J17_CDS_1356 and AAA027J17_CDS_1356 | -
3,4-Dihydroxy-2-butanone 4-phosphate synthase | D-Ribulose5-phosphate => Formate + 3-4-dihydroxy-2-butanone4-phosphate | cytosol | 4.1.99.12 | AAA027J17_CDS_1354 and AAA027J17_CDS_1354 | -
6,7-Dimethyl-8-(1-D-ribityl)lumazine:6,7-dimethyl-8-(1-D-ribityl) | 4--1-D-Ribitylamino-5-aminouracil + 3-4-dihydroxy-2-butanone4-phosphate <=> 6-7-Dimethyl-8--1-D-ribityllumazine | cytosol | 2.5.1.78 | AAA027J17_CDS_1353 | -
6,7-Dimethyl-8-(1-D-ribityl)lumazine:6,7-dimethyl-8-(1-D-ribityl) | 2 6-7-Dimethyl-8--1-D-ribityllumazine => Riboflavin + 4--1-D-Ribitylamino-5-aminouracil | cytosol | 2.5.1.9 | AAA027J17_CDS_1355 | -

Genes: AAA027J17_CDS_1355, AAA027J17_CDS_1356, AAA027J17_CDS_1354, AAA027J17_CDS_1353